AGORA2 Salmonella enterica subsp enterica serovar Enteritidis str CDC 2010K 1808: genome-scale metabolic model of Salmonella enterica subsp enterica serovar Enteritidis str CDC 2010K 1808 (version 2.01)
AGORA2 reconstructs the metabolism of human-associated microbes: drafts from KBase/ModelSEED refined with the DEMETER pipeline (Heinken et al. 2023, PMID 36658342).

The model has 1882 reactions, 1537 metabolites and 945 genes. Metabolites by compartment: cytosol 1161, extracellular space 188, periplasm 188.

Subsystems (reactions, genes):
- Transport, periplasmatic: 406, 0
- Exchange/demand reaction: 206, 102
- Glycerophospholipid metabolism: 189, 26
- Fatty acid synthesis: 127, 8
- Nucleotide interconversion: 75, 42
- Vitamin B12 metabolism: 36, 28
- Glycolysis/gluconeogenesis: 35, 36
- Cell wall biosynthesis: 35, 23
- Arginine and proline metabolism: 33, 32
- Valine, leucine, and isoleucine metabolism: 31, 33
- Reactions with no subsystem: 31, 17
- Lipopolysaccharide biosynthesis: 30, 23
- Pentose phosphate pathway: 28, 30
- Ubiquinone and other terpenoid-quinone biosynthesis: 24, 18
- Pyruvate metabolism: 24, 33
- Folate metabolism: 23, 18
- Pyrimidine synthesis: 23, 17
- Citric acid cycle: 22, 33
- Methionine and cysteine metabolism: 20, 22
- Starch and sucrose metabolism: 20, 13
- Fructose and mannose metabolism: 19, 20
- Peptide metabolism: 18, 7
- Glycine, serine, alanine, and threonine metabolism: 18, 24
- NAD metabolism: 18, 17
- Biotin metabolism: 17, 9
- Histidine metabolism: 17, 15
- Pentose and glucuronate interconversions: 16, 18
- Aminosugar metabolism: 16, 16
- Lysine metabolism: 15, 12
- Terpenoid backbone biosynthesis: 15, 9
- Tyrosine metabolism: 14, 17
- Vitamin B6 metabolism: 13, 13
- Purine catabolism: 13, 12
- Purine synthesis: 13, 12
- Thiamine metabolism: 13, 14
- Vitamin B2 metabolism: 13, 13
- CoA synthesis: 12, 11
- Pyrimidine catabolism: 12, 8
- Propanoate metabolism: 11, 17
- Drug metabolism: 11, 2
- Phenylalanine metabolism: 11, 21
- Glyoxylate and dicarboxylate metabolism: 11, 22
- Butanoate metabolism: 10, 10
- Fatty acid oxidation: 10, 7
- Alanine and aspartate metabolism: 10, 17
- Glutamate metabolism: 9, 13
- Tryptophan metabolism: 9, 12
- Heme synthesis: 9, 8
- Galactose metabolism: 9, 10
- Glutathione metabolism: 8, 12
- Urea cycle: 7, 10
- Ascorbate and aldarate metabolism: 6, 4
- Sulfur metabolism: 6, 8
- Unassigned: 6, 12
- Others: 5, 6
- Beta-alanine metabolism: 4, 3
- Nucleotide salvage pathway: 4, 4
- Cholesterol metabolism: 4, 3
- Tetrahydrobiopterin metabolism: 3, 2
- Plant polysaccharide degradation: 3, 1
- Inositol phosphate metabolism: 3, 1
- Nitrogen metabolism: 3, 2
- ROS detoxification: 3, 7
- Biosynthesis of siderophore group nonribosomal peptides: 2, 2
- Nucleotide sugar metabolism: 2, 5
- tRNA Charging: 2, 2
- Carbon fixation pathways in prokaryotes: 1, 2
- Phosphonate and phosphinate metabolism: 1, 1
- Aminobenzoate degradation: 1, 2
- Transport, extracellular: 1, 0
- Miscellaneous: 1, 2
- Squalene and cholesterol synthesis: 1, 1
- Aminophosphonate metabolism: 1, 1
- Oxidative phosphorylation: 1, 1
- Lipoate metabolism: 1, 2
- Selenoamino acid metabolism: 1, 1
- Naphthalene degradation: 1, 1